One subsystem of Path2Models BMID000000140629, a genome-scale metabolic model of Nitrosomonas sp. (strain Is79A3): 20 reactions and 19 genes.
The model assigns no subsystems; reactions are grouped by the KEGG pathway of their KEGG reaction, so a group may be only a fragment of its pathway. Arrows are two-way because the pipeline did not curate directions.

1. S-adenosyl-L-methionine:3-(all-trans-octaprenyl)benzene-1,2-diol 2-O-methyltransferase, EC 2.1.1.222, 2.1.1.64
   H(+) + 2-methoxy-6-(all-trans-octaprenyl)phenol + S-adenosyl-L-homocysteine ⇌ S-adenosyl-L-methionine + 3-(all-trans-octaprenyl)benzene-1,2-diol  (intracellular)
   Genes: Nit79A3_2631 or MetaCyc_GH7H_2666_MONOMER or MetaCyc_GH7H_3093_MONOMER
   KEGG R04988

2. R04987, EC 1.14.13.-
   3-(all-trans-octaprenyl)benzene-1,2-diol + H2O + NADP(+) ⇌ H(+) + 2-octaprenylphenol + dioxygen + NADPH  (intracellular)
   Genes: Nit79A3_0872 or MetaCyc_GH7H_890_MONOMER
   KEGG R04987

3. 3-octaprenyl-4-hydroxybenzoate carboxy-lyase, EC 4.1.1.-
   H(+) + 4-hydroxy-3-octaprenylbenzoate ⇌ CO(2) + 2-octaprenylphenol  (intracellular)
   Genes: Nit79A3_0903 or Nit79A3_2082 or MetaCyc_GH7H_921_MONOMER or MetaCyc_GH7H_2116_MONOMER
   KEGG R04986

4. 4-hydroxy-3-polyprenylbenzoate carboxy-lyase, EC 4.1.1.-
   H(+) + 4-Hydroxy-3-polyprenylbenzoate ⇌ CO(2) + 2-Polyprenylphenol  (intracellular)
   Genes: Nit79A3_0903 or Nit79A3_2082
   KEGG R04985

5. 2-polyprenylphenol,NADPH:oxygen oxidoreductase (6-hydroxylating)
   H2O + NADP(+) + 2-Polyprenyl-6-hydroxyphenol ⇌ H(+) + dioxygen + 2-Polyprenylphenol + NADPH  (intracellular)
   Genes: Nit79A3_0872
   KEGG R08768

6. R08775, EC 1.14.13.-
   H2O + NADP(+) + 2-Polyprenyl-3-methyl-5-hydroxy-6-methoxy-1,4-benzoquinone ⇌ H(+) + dioxygen + NADPH + 2-Polyprenyl-3-methyl-6-methoxy-1,4-benzoquinone  (intracellular)
   Genes: Nit79A3_0567
   KEGG R08775

7. R08774, EC 2.1.1.201
   S-adenosyl-L-homocysteine + 2-Polyprenyl-3-methyl-6-methoxy-1,4-benzoquinone ⇌ S-adenosyl-L-methionine + 2-Polyprenyl-6-methoxy-1,4-benzoquinone  (intracellular)
   Genes: Nit79A3_2253
   KEGG R08774

8. R08773, EC 1.14.13.-
   H2O + 2-Polyprenyl-6-methoxy-1,4-benzoquinone ⇌ dioxygen + 2-Polyprenyl-6-methoxyphenol  (intracellular)
   Genes: Nit79A3_2205
   KEGG R08773

9. S-adenosyl-L-methionine:3-polyprenylcatechol 1-O-methyltransferase, EC 2.1.1.222
   H(+) + S-adenosyl-L-homocysteine + 2-Polyprenyl-6-methoxyphenol ⇌ S-adenosyl-L-methionine + 2-Polyprenyl-6-hydroxyphenol  (intracellular)
   Genes: Nit79A3_2631
   KEGG R08769

10. R08781, EC 2.1.1.114, 2.1.1.64
   S-adenosyl-L-homocysteine + Ubiquinone ⇌ S-adenosyl-L-methionine + 2-Polyprenyl-3-methyl-5-hydroxy-6-methoxy-1,4-benzoquinone  (intracellular)
   Genes: Nit79A3_2631
   KEGG R08781

11. R05614, EC 2.1.1.64
   H(+) + S-adenosyl-L-homocysteine + Ubiquinone-8 ⇌ S-adenosyl-L-methionine + 5-hydroxy-6-methoxy-3-methyl-2-octaprenyl-1,4-benzoquinone  (intracellular)
   Genes: Nit79A3_2631
   KEGG R05614

12. R06859, EC 2.1.1.163
   H(+) + Phylloquinone + S-adenosyl-L-homocysteine ⇌ S-adenosyl-L-methionine + demethylphylloquinone  (intracellular)
   Genes: Nit79A3_2253
   KEGG R06859

13. S-adenosyl-L-methione:demethylmenaquinone methyltransferase, EC 2.1.1.163
   H(+) + S-adenosyl-L-homocysteine + Menaquinone ⇌ S-adenosyl-L-methionine + 2-Demethylmenaquinone  (intracellular)
   Genes: Nit79A3_2253
   KEGG R04993

14. methyltransferase, EC 2.1.1.163, 2.1.1.201
   H(+) + S-adenosyl-L-homocysteine + 2-Octaprenyl-3-methyl-6-methoxy-1,4-benzoquinone ⇌ S-adenosyl-L-methionine + 6-methoxy-2-octaprenyl-1,4-benzoquinone  (intracellular)
   Genes: Nit79A3_2253
   KEGG R04990

15. R04989, EC 1.14.13.-
   2-methoxy-6-(all-trans-octaprenyl)phenol + dioxygen + NADPH ⇌ 6-methoxy-2-octaprenyl-1,4-benzoquinone + H2O + NADP(+)  (intracellular)
   Genes: Nit79A3_2205
   KEGG R04989

16. R04984, EC 1.14.13.-
   H(+) + H2O + NADP(+) + 2-Hexaprenyl-3-methyl-5-hydroxy-6-methoxy-1,4-benzoquinone ⇌ H(+) + dioxygen + NADPH + 2-Hexaprenyl-3-methyl-6-methoxy-1,4-benzoquinone  (intracellular)
   Genes: Nit79A3_0567
   KEGG R04984

17. L-tyrosine:2-oxoglutarate aminotransferase, EC 2.6.1.1, 2.6.1.5, 2.6.1.57, 2.6.1.9
   2-oxoglutarate + L-tyrosine zwitterion ⇌ 3-(4-hydroxyphenyl)pyruvate + L-glutamate  (intracellular)
   Genes: Nit79A3_1994 or Nit79A3_1048 or Nit79A3_2835
   KEGG R00734

18. chorismate pyruvate-lyase (4-hydroxybenzoate-forming), EC 4.1.3.40
   4-hydroxybenzoate + pyruvate ⇌ chorismate(2-)  (intracellular)
   Genes: Nit79A3_2084 or MetaCyc_GH7H_2118_MONOMER
   KEGG R01302

19. Polyisopentenylpyrolinate:4-hydroxybenzoate nonaprenyltransferase, EC 2.5.1.-, 2.5.1.39
   H(+) + diphosphate(3-) + 4-Hydroxy-3-polyprenylbenzoate ⇌ 4-hydroxybenzoate + all-trans-Polyprenyl diphosphate  (intracellular)
   Genes: Nit79A3_2083
   KEGG R05000

20. all-trans-octaprenyl-diphosphate:4-hydroxybenzoate 3-octaprenyltransferase, EC 2.5.1.-, 2.5.1.39
   4-hydroxybenzoate + all-trans-Octaprenyl diphosphate ⇌ diphosphate(3-) + 4-hydroxy-3-octaprenylbenzoate  (intracellular)
   Genes: Nit79A3_2083 or MetaCyc_GH7H_2117_MONOMER
   KEGG R05615

Subsystem: Ubiquinone and other terpenoid-quinone biosynthesis